One subsystem of SRR9219957.asm1 (Gibbons-Lab/2021_microbiome_course_data), a genome-scale metabolic model of an organism or community that the file does not name: 19 reactions and 22 genes.
The model file names no subsystems; reactions are grouped by the subsystem or pathway that their identifiers have in BiGG, VMH, KEGG or MetaCyc, so a group may be only a fragment of its pathway.

1. ATP synthase (four protons for one ATP) (periplasm), EC 3.6.3.14
   ADP [cytosol] + 4 H+ [periplasm] + Phosphate [cytosol] <=> ATP [cytosol] + H2O [cytosol] + 3 H+ [cytosol]
   Genes: (k141_35_42 and k141_35_43 and k141_35_48) or (k141_35_42 and k141_35_43 and k141_35_47 and k141_35_48) or (k141_35_42 and k141_35_43 and k141_35_44 and k141_35_47 and k141_35_48)

2. Calcium transport via ABC system, EC 3.6.3.8
   ATP [cytosol] + Calcium [extracellular space] + H2O [cytosol] => ADP [cytosol] + Calcium [cytosol] + H+ [cytosol] + Phosphate [cytosol]
   Genes: k141_22_122 or k141_27_134

3. Cytochrome c oxidase aa3  2 protons1 electron    periplasm
   2 Ferrocytochrome c C42H53FeN8O6S2 [cytosol] + 2 H+ [cytosol] + 0.5 O2 [cytosol] => 2 Ferricytochrome c C42H52FeN8O6S2 [cytosol] + H2O [cytosol] + 2 H+ [periplasm]

4. Glycerol-3-phosphate dehydrogenase (ubiquinone-8)
   Glycerol 3-phosphate + Ubiquinone-8 => Dihydroxyacetone phosphate + Ubiquinol-8  (cytosol)
   Genes: k141_54_55

5. L-Lactate dehydrogenase (ubiquinone), EC 1.1.2.3
   L-Lactate + Ubiquinone-8 => Pyruvate + Ubiquinol-8  (cytosol)
   Genes: k141_35_107

6. Pyruvate oxidase
   H2O + Pyruvate + Ubiquinone-8 => Acetate + CO2 + Ubiquinol-8  (cytosol)
   Genes: k141_44_161

7. NADH dehydrogenase (ubiquinone-8 & 3 protons) (periplasm), EC 1.6.5.3
   4 H+ [cytosol] + NADH [cytosol] + Ubiquinone-8 [cytosol] => 3 H+ [periplasm] + NAD+ [cytosol] + Ubiquinol-8 [cytosol]
   Genes: k141_31_22

8. NADH dehydrogenase (ubiquinone-8 )
   H+ + NADH + Ubiquinone-8 => NAD+ + Ubiquinol-8  (cytosol)
   Genes: k141_54_58

9. NADPH Quinone Reductase (Ubiquinone-8)
   H+ + NADPH + Ubiquinone-8 => NADP+ + Ubiquinol-8  (cytosol)
   Genes: k141_27_125

10. Nitrite Reductase (NADH), EC 1.7.1.15, 1.7.1.4
   5 H+ + 3 NADH + Nitrite => 2 H2O + 3 NAD+ + Ammonium  (cytosol)
   Genes: k141_2_23 or k141_31_147 or k141_54_48

11. Quinol monooxygenase (Ubiquinol-8)
   2 O2 + Ubiquinol-8 => 2 H+ + 2 Superoxide anion + Ubiquinone-8  (cytosol)

12. Succinate dehyrdogenase
   FADH2 + Ubiquinone-8 => FAD + Ubiquinol-8  (cytosol)
   Genes: k141_58_323

13. Succinate dehydrogenase (irreversible)
   Ubiquinone-8 + Succinate => Fumarate + Ubiquinol-8  (cytosol)
   Genes: k141_58_323

14. NAD(P) transhydrogenase, EC 1.6.1.1
   2 H+ [extracellular space] + NADH [cytosol] + NADP+ [cytosol] => 2 H+ [cytosol] + NAD+ [cytosol] + NADPH [cytosol]
   Genes: k141_2_23

15. Thioredoxin reductase (NADPH), EC 1.6.4.5, 1.8.1.9
   H+ + NADPH + Oxidized thioredoxin => NADP+ + Reduced thioredoxin  (cytosol)
   Genes: k141_34_185 or k141_35_96 or k141_36_140 or k141_52_5 or (k141_34_185 and k141_35_96) or (k141_35_96 and k141_36_140)

16. Cytochrome oxidase bd (menaquinol-8: 2 protons) (periplasm)
   2 H+ [cytosol] + Menaquinol 8 [cytosol] + 0.5 O2 [cytosol] => H2O [cytosol] + 2 H+ [periplasm] + Menaquinone 8 [cytosol]
   Genes: k141_58_157

17. Glycerol-3-phosphate dehydrogenase (menaquinone-8)
   Glycerol 3-phosphate + Menaquinone 8 => Dihydroxyacetone phosphate + Menaquinol 8  (cytosol)
   Genes: k141_54_55

18. Trithionate Reductase
   Menaquinol 8 [cytosol] + Trithionate [periplasm] => 4 H+ [cytosol] + Menaquinone 8 [cytosol] + Sulfite [periplasm] + Thiosulfate [periplasm]

19. L-Lactate dehydrogenase (menaquinone), EC 1.1.2.3
   L-Lactate + Menaquinone 8 => Menaquinol 8 + Pyruvate  (cytosol)
   Genes: k141_35_107

Subsystem: Oxidative Phosphorylation